One subsystem of Buchnera aphidicola str. APS (Acyrthosiphon pisum) (ModelSEED/ProjectNotebooks), a genome-scale metabolic model of Buchnera aphidicola str. APS (Acyrthosiphon pisum): 3 reactions and 2 genes.
The model file names no subsystems; reactions are grouped by the subsystem or pathway that their identifiers have in BiGG, VMH, KEGG or MetaCyc, so a group may be only a fragment of its pathway.

1. Acetyl-CoA:formate C-acetyltransferase, EC 2.3.1.54
   Formate + Acetyl-CoA ⇌ CoA + Pyruvate  (cytosol)
   Genes: GAP

2. Orthophosphate:oxaloacetate carboxyl-lyase (phosphorylating), EC 4.1.1.31
   2 H+ + Oxaloacetate + Phosphate ⇌ H2O + Phosphoenolpyruvate + CO2  (cytosol)
   Genes: GAP

3. S-(2-Hydroxyacyl)glutathione hydrolase, EC 3.1.2.6
   H2O + (R)-S-Lactoylglutathione → D-Lactate + H+ + GSH  (cytosol)
   Genes: peg_240

Subsystem: Pyruvate metabolism